Path2Models BMID000000140864: Porphyrin and chlorophyll metabolism
Organism: Methylobacterium populi (strain ATCC BAA-705 / NCIMB 13946 / BJ001)
72 reactions and 87 genes.
The model assigns no subsystems; reactions are grouped by the KEGG pathway of their KEGG reaction, so a group may be only a fragment of its pathway. Arrows are two-way because the pipeline did not curate directions.

1. succinyl-CoA:glycine C-succinyltransferase (decarboxylating), EC 2.3.1.37
   H(+) + glycine + succinyl-CoA(5-) <=> CoA + CO(2) + 5-aminolevulinate  (intracellular)
   Genes: hemA [Mpop_1944] or hemA [Mpop_5349]

2. 5-aminolevulinate hydro-lyase (adding 5-aminolevulinate and cyclizing; porphobilinogen-forming), EC 4.2.1.24
   H(+) + 2 H2O + porphobilinogen(1-) <=> 2 5-aminolevulinate  (intracellular)
   Genes: hemB [Mpop_4758] or MetaCyc_GHMI_4824_MONOMER

3. (S)-4-Amino-5-oxopentanoate 4,5-aminomutase, EC 5.4.3.8
   5-aminolevulinate <=> (S)-4-amino-5-oxopentanoic acid zwitterion  (intracellular)
   Genes: MetaCyc_GHMI_4620_MONOMER

4. L-glutamate-semialdehyde: NADP+ oxidoreductase(L-glutamyl-tRNA(Glu)-forming), EC 1.2.1.70
   H(+) + NADPH + L-glutamyl-tRNA(Glu) <=> (S)-4-amino-5-oxopentanoic acid zwitterion + NADP(+) + tRNA(Glu)  (intracellular)

5. magnesium-protoporphyrin-IX 13-monomethyl ester,NADPH:oxygen oxidoreductase (hydroxylating), EC 1.14.13.81
   2 H2O + NADP(+) + divinyl protochlorophyllide a <=> H(+) + dioxygen + NADPH + 131-oxo-magnesium-protoporphyrin IX 13-monomethyl ester  (intracellular)
   Genes: acsF [Mpop_5351] or MetaCyc_GHMI_5424_MONOMER

6. magnesium-protoporphyrin-IX 13-monomethyl ester,NADPH:oxygen oxidoreductase (hydroxylating), EC 1.14.13.81
   2 H2O + NADP(+) + 131-oxo-magnesium-protoporphyrin IX 13-monomethyl ester <=> H(+) + dioxygen + NADPH + 131-hydroxy-magnesium-protoporphyrin IX 13-monomethyl ester  (intracellular)
   Genes: acsF [Mpop_5351] or MetaCyc_GHMI_5424_MONOMER

7. magnesium-protoporphyrin-IX 13-monomethyl ester,NADPH:oxygen oxidoreductase (hydroxylating), EC 1.14.13.81
   H2O + NADP(+) + 131-hydroxy-magnesium-protoporphyrin IX 13-monomethyl ester <=> H(+) + dioxygen + NADPH + magnesium-protoporphyrin IX 13-monomethyl ester  (intracellular)
   Genes: acsF [Mpop_5351] or MetaCyc_GHMI_5424_MONOMER

8. S-adenosyl-L-methionine:magnesium-protoporphyrin-IX O-methyltransferase, EC 2.1.1.11
   S-adenosyl-L-homocysteine + magnesium-protoporphyrin IX 13-monomethyl ester <=> S-adenosyl-L-methionine + Mg-protoporphyrin  (intracellular)
   Genes: bchM [Mpop_5357] or MetaCyc_GHMI_5430_MONOMER

9. coproporphyrinogen-III:S-adenosyl-L-methionine oxidoreductase(decarboxylating), EC 1.3.99.22
   2 CO(2) + 2 5'-deoxyadenosine + protoporphyrinogen(2-) + 2 L-methionine zwitterion <=> 2 S-adenosyl-L-methionine + coproporphyrinogen III(4-)  (intracellular)
   Genes: hemN [Mpop_0435] or hemW [Mpop_0471] or hemF [Mpop_0647] or MetaCyc_GHMI_440_MONOMER or MetaCyc_GHMI_476_MONOMER

10. S-adenosyl-L-methionine:uroporphyrin-III C-methyltransferase, EC 2.1.1.107
   H(+) + 2 S-adenosyl-L-homocysteine + dihydrosirohydrochlorin <=> 2 S-adenosyl-L-methionine + uroporphyrinogen III(8-)  (intracellular)
   Genes: cysG [Mpop_3418]

11. S-adenosyl-L-methionine:cobalt-factor-II C20-methyltransferase, EC 2.1.1.151
   H(+) + S-adenosyl-L-homocysteine + cobalt-factor III <=> S-adenosyl-L-methionine + cobalt-sirohydrochlorin  (intracellular)
   Genes: MPOP_RS07195 [Mpop_1433]

12. R05809, EC 2.1.1.131
   S-adenosyl-L-homocysteine + cobalt-precorrin 4 <=> S-adenosyl-L-methionine + cobalt-precorrin 3  (intracellular)
   Genes: cobJ [Mpop_1432]

13. cobalt-precorrin-4 methyltransferase, EC 2.1.1.133
   H(+) + S-adenosyl-L-homocysteine + cobalt-precorrin 5 <=> S-adenosyl-L-methionine + cobalt-precorrin 4  (intracellular)
   Genes: cobM [Mpop_0969]

14. S-adenosyl-L-methionine:precorrin-4 C20-methyltransferase, EC 2.1.1.130
   H(+) + precorrin-3A(7-) + S-adenosyl-L-homocysteine <=> S-adenosyl-L-methionine + dihydrosirohydrochlorin  (intracellular)
   Genes: MPOP_RS07195 [Mpop_1433]

15. S-adenosyl-L-methionine:precorrin-3B C17-methyltransferase, EC 2.1.1.131
   2 H(+) + precorrin-4(8-) + S-adenosyl-L-homocysteine <=> precorrin-3B(7-) + S-adenosyl-L-methionine  (intracellular)
   Genes: cobJ [Mpop_1432]

16. S-adenosyl-L-methionine:precorrin-4 C11 methyltransferase, EC 2.1.1.133
   H(+) + precorrin-5(8-) + S-adenosyl-L-homocysteine <=> precorrin-4(8-) + S-adenosyl-L-methionine  (intracellular)
   Genes: cobM [Mpop_0969] or MetaCyc_GHMI_996_MONOMER

17. R05219, EC 2.1.1.152
   2 H(+) + precorrin-6A + S-adenosyl-L-homocysteine + acetate <=> precorrin-5(8-) + S-adenosyl-L-methionine + H2O  (intracellular)
   Genes: cobF [Mpop_3576]

18. S-Adenosyl-L-methionine:1-precorrin-6Y C5,15-methyltransferase (C-12-decarboxylating), EC 2.1.1.132
   2 H(+) + CO(2) + precorrin-8X(7-) + 2 S-adenosyl-L-homocysteine <=> 2 S-adenosyl-L-methionine + precorrin-6B  (intracellular)
   Genes: MPOP_RS04870 [Mpop_0966] or MetaCyc_GHMI_993_MONOMER

19. R09062
   S-adenosyl-L-homocysteine + Bacteriochlorophyllide d <=> 3-Vinylbacteriochlorophyllide d + S-adenosyl-L-methionine + H2O  (intracellular)
   Genes: bchF [Mpop_5362]

20. precorrin-6Y:NADP+ oxidoreductase, EC 1.3.1.54
   H(+) + H(+) + precorrin-6A + NADPH <=> NADP(+) + precorrin-6B  (intracellular)
   Genes: MPOP_RS26005 [Mpop_5261]

21. R05812, EC 1.3.1.54
   H(+) + cobalt-precorrin-6A + NADPH <=> NADP(+) + cobalt-dihydro-precorrin 6  (intracellular)
   Genes: MPOP_RS26005 [Mpop_5261]

22. R09058
   3 H(+) + H(+) + Geranylgeranyl diphosphate + 3 NADPH + Bacteriochlorophyllide a <=> diphosphate(3-) + bacteriochlorophyll a + 3 NADP(+)  (intracellular)
   Genes: chlG [Mpop_5365] or MPOP_RS26525 [Mpop_5367]

23. R09057
   3 H(+) + Bacteriochlorophyllide b + Geranylgeranyl diphosphate + 3 NADPH <=> diphosphate(3-) + 3 NADP(+) + Bacterio-chlorophyll b  (intracellular)
   Genes: chlG [Mpop_5365] or MPOP_RS26525 [Mpop_5367]

24. Chlorophyllide-a:NADP+ 7,8-oxidoreductase, EC 1.3.1.33
   H(+) + NADPH + monovinyl protochlorophyllide a <=> NADP(+) + chlorophyllide a  (intracellular)
   Genes: bchL [Mpop_5358] or bchB [Mpop_5360] or MPOP_RS26495 [Mpop_5361]

25. chlorophyllide-a:phytyl-diphosphate phytyltransferase, EC 2.5.1.62, 3.1.1.14
   H(+) + diphosphate(3-) + chlorophyll a <=> H(+) + chlorophyllide a + Phytyl diphosphate  (intracellular)
   Genes: chlG [Mpop_5365]

26. ATP-dependent ferredoxin:protochlorophyllide-a 7,8-oxidoreductase, EC 1.3.7.7
   reduced ferredoxin + 2 ATP + chlorophyllide a <=> oxidized ferredoxin + 2 ADP + 2 phosphate + monovinyl protochlorophyllide a  (intracellular)
   Genes: bchL [Mpop_5358] or bchB [Mpop_5360] or MPOP_RS26495 [Mpop_5361] or MetaCyc_GHMI_5433_MONOMER or MetaCyc_GHMI_5434_MONOMER

27. chlorophyllide-a:NADP+ oxidoreductase, EC 1.3.1.33, 1.3.1.75
   H(+) + NADPH + divinyl protochlorophyllide a <=> NADP(+) + monovinyl protochlorophyllide a  (intracellular)

28. 3-vinylbacteriochlorophyllide-a:ferredoxin oxidoreductase
   reduced ferredoxin + chlorophyllide a <=> 3-Vinylbacteriochlorophyllide a + oxidized ferredoxin  (intracellular)
   Genes: MPOP_RS14200 [Mpop_2852] or bchY [Mpop_2853] or bchZ [Mpop_2854]

29. 3-hydroxyethylbacteriochlorophyllide-a hydro-lyase (3-vinylbacteriochlorophyllide-a-forming), EC 4.2.1.-
   3-Vinylbacteriochlorophyllide a + H2O <=> 3-Hydroxyethylbacteriochlorophyllide a  (intracellular)
   Genes: bchF [Mpop_5362]

30. 3-hydroxyethylbacteriochlorophyllide-a:ferredoxin oxidoreductase
   reduced ferredoxin + 3-hydroxyethylchlorophyllide a <=> oxidized ferredoxin + 3-Hydroxyethylbacteriochlorophyllide a  (intracellular)
   Genes: MPOP_RS14200 [Mpop_2852] or bchY [Mpop_2853] or bchZ [Mpop_2854]

31. R09055, EC 1.-.-.-
   3-Hydroxyethylbacteriochlorophyllide a <=> Bacteriochlorophyllide a  (intracellular)
   Genes: bchC [Mpop_2851]

32. 3-hydroxyethylchlorophyllide-a hydro-lyase (chlorophyllide-a-forming), EC 4.2.1.-
   H2O + chlorophyllide a <=> 3-hydroxyethylchlorophyllide a  (intracellular)
   Genes: bchF [Mpop_5362]

33. chlorophyll chlorophyllidohydrolase, EC 3.1.1.14
   H2O + chlorophyll a <=> H(+) + phytol + chlorophyllide a  (intracellular)
   Genes: chlG [Mpop_5365]

34. chlorophyll chlorophyllidohydrolase, EC 3.1.1.14
   H(+) + phytol + chlorophyllide b <=> chlorophyll b + H2O  (intracellular)
   Genes: chlG [Mpop_5365]

35. chlorophyllide-b:phytyl-diphosphate phytyltransferase, EC 2.5.1.-, 2.5.1.62
   H(+) + chlorophyll b + diphosphate(3-) <=> H(+) + Phytyl diphosphate + chlorophyllide b  (intracellular)
   Genes: chlG [Mpop_5365]

36. protoheme IX farnesyltransferase, EC 2.5.1.-
   H2O + heme b + Farnesyl diphosphate <=> diphosphate(3-) + ferroheme o  (intracellular)
   Genes: MPOP_RS17195 [Mpop_3457] or MetaCyc_GHMI_3513_MONOMER

37. R07412
   ferroheme o <=> heme a  (intracellular)
   Genes: MPOP_RS08165 [Mpop_1632]

38. L-glutamate:tRNA(Glu) ligase (AMP-forming), EC 6.1.1.17, 6.1.1.24
   ATP + L-glutamate + tRNA(Glu) <=> diphosphate(3-) + AMP + L-glutamyl-tRNA(Glu)  (intracellular)
   Genes: gltX [Mpop_5223] or gltX [Mpop_5295] or MetaCyc_GHMI_984_MONOMER or MetaCyc_GHMI_5294_MONOMER or MetaCyc_GHMI_5368_MONOMER

39. R05222, EC 2.7.7.62
   H(+) + GTP + adenosylcobinamide phosphate(1-) <=> diphosphate(3-) + adenosylcobinamide-GDP  (intracellular)
   Genes: cobU [Mpop_1442] or MetaCyc_GHMI_1483_MONOMER

40. R05223, EC 2.7.8.26
   H(+) + GMP(3-) + adenosylcobalamin <=> adenosylcobinamide-GDP + alpha-ribazole  (intracellular)
   Genes: cobS [Mpop_0846] or MetaCyc_GHMI_866_MONOMER

41. R04594, EC 3.1.3.73
   alpha-ribazole + phosphate <=> alpha-ribazole 5'-phosphate(2-) + H2O  (intracellular)

42. Nicotinate-nucleotide:dimethylbenzimidazole phospho-D-ribosyltransferase, EC 2.4.2.21
   H(+) + alpha-ribazole 5'-phosphate(2-) + nicotinate <=> 5,6-dimethylbenzimidazole + nicotinate beta-D-ribonucleotide  (intracellular)
   Genes: cobT [Mpop_0847] or MetaCyc_GHMI_867_MONOMER

43. precorrin-3A,NADH:oxygen oxidoreductase (20-hydroxylating), EC 1.14.13.83
   H(+) + NADH(2-) + precorrin-3A(7-) + dioxygen <=> precorrin-3B(7-) + H2O + NAD(+)  (intracellular)
   Genes: cobG [Mpop_1435]

44. S-Adenosyl-L-methionine:uroporphyrin-III C-methyltransferase, EC 1.3.1.76, 2.1.1.107
   H(+) + NADH(2-) + sirohydrochlorin <=> NAD(+) + dihydrosirohydrochlorin  (intracellular)
   Genes: cysG [Mpop_3418]

45. Uroporphyrinogen-III carboxy-lyase, EC 4.1.1.37
   4 H(+) + uroporphyrinogen III(8-) <=> 4 CO(2) + coproporphyrinogen III(4-)  (intracellular)
   Genes: hemE [Mpop_1494] or MetaCyc_GHMI_1535_MONOMER

46. Coproporphyrinogen:oxygen oxidoreductase(decarboxylating), EC 1.3.3.3
   2 H(+) + dioxygen + coproporphyrinogen III(4-) <=> 2 CO(2) + 2 H2O + protoporphyrinogen(2-)  (intracellular)
   Genes: hemF [Mpop_0647] or hemN [Mpop_0435] or hemW [Mpop_0471] or MetaCyc_GHMI_659_MONOMER

47. Uroporphyrinogen I carboxy-lyase, EC 4.1.1.37
   4 H(+) + uroporphyrinogen I <=> 4 CO(2) + coproporphyrinogen I  (intracellular)
   Genes: hemE [Mpop_1494] or MetaCyc_GHMI_1535_MONOMER

48. L-threonine-O-3-phosphate carboxy-lyase, EC 4.1.1.81
   H(+) + O-phosphonato-L-threonine(2-) <=> CO(2) + (R)-1-ammoniopropan-2-yl phosphate(1-)  (intracellular)
   Genes: MetaCyc_GHMI_5337_MONOMER

49. adenosylcobyric acid:(R)-1-aminopropan-2-yl phosphate ligase, EC 6.3.1.10
   H(+) + ADP + adenosylcobinamide phosphate(1-) + phosphate <=> (R)-1-ammoniopropan-2-yl phosphate(1-) + ATP + adenosylcobyrate  (intracellular)
   Genes: cbiB [Mpop_5263] or cobD [Mpop_5264] or MetaCyc_GHMI_5336_MONOMER

50. R05225, EC 6.3.5.10
   4 H(+) + 4 ADP + adenosylcobyrate + 4 L-glutamate + 4 phosphate <=> adenosylcob(III)yrinate a,c-diamide + 4 H2O + 4 ATP + 4 L-glutamine zwitterion  (intracellular)
   Genes: MPOP_RS26010 [Mpop_5262] or MetaCyc_GHMI_5335_MONOMER

51. ATP:cob(I)yrinic acid-a,c-diamide Cobeta-adenosyltransferase, EC 2.5.1.17
   H(+) + ATP + Cob(I)yrinate a,c diamide <=> adenosylcob(III)yrinate a,c-diamide + triphosphate(4-)  (intracellular)
   Genes: cobO [Mpop_1443]

52. ATP:cobinamide Cobeta-adenosyltransferase, EC 2.5.1.17
   H(+) + cob(I)inamide + ATP <=> triphosphate(4-) + adenosylcobinamide  (intracellular)
   Genes: cobO [Mpop_1443] or MetaCyc_GHMI_1744_MONOMER or MetaCyc_GHMI_1484_MONOMER

53. R05221, EC 2.7.1.156
   H(+) + ADP + adenosylcobinamide phosphate(1-) <=> ATP + adenosylcobinamide  (intracellular)
   Genes: cobU [Mpop_1442]

54. R06558, EC 2.7.1.156
   H(+) + GTP + adenosylcobinamide <=> H(+) + GDP(2-) + adenosylcobinamide phosphate(1-)  (intracellular)
   Genes: cobU [Mpop_1442]

55. adenosylcobyric acid:(R)-1-aminopropan-2-ol ligase (ADP-forming), EC 6.3.1.10
   H(+) + adenosylcobinamide + ADP + phosphate <=> (2R)-2-hydroxypropylammonium + ATP + adenosylcobyrate  (intracellular)
   Genes: cbiB [Mpop_5263] or cobD [Mpop_5264]

56. adenosylcobinamide amidohydrolase, EC 3.5.1.90
   H2O + adenosylcobinamide <=> (2R)-2-hydroxypropylammonium + adenosylcobyrate  (intracellular)
   Genes: cbiB [Mpop_5263] or cobD [Mpop_5264]

57. ATP:cob(I)alamin Co-beta-adenosyltransferase, EC 2.5.1.17
   H(+) + ATP + cob(I)alamin <=> triphosphate(4-) + adenosylcobalamin  (intracellular)
   Genes: MetaCyc_GHMI_1744_MONOMER or MetaCyc_GHMI_1484_MONOMER

58. R05224, EC 6.3.5.9
   2 H2O + 2 ATP + 2 L-glutamine zwitterion + hydrogenobyrinate <=> 2 H(+) + 2 ADP + 2 L-glutamate + 2 phosphate + hydrogenobyrinate a,c-diamide  (intracellular)
   Genes: MPOP_RS04890 [Mpop_0970] or MetaCyc_GHMI_5508_MONOMER or MetaCyc_GHMI_997_MONOMER or MetaCyc_GHMI_1696_MONOMER or MetaCyc_GHMI_3131_MONOMER or MetaCyc_GHMI_3635_MONOMER or MetaCyc_GHMI_5394_MONOMER

59. cobyrinate:L-glutamine amido-ligase (ADP-forming), EC 6.3.5.11
   2 H(+) + 2 ADP + 2 L-glutamate + 2 phosphate + cob(II)yrinic acid a,c diamide(4-) <=> cob(II)yrinate(6-) + 2 H2O + 2 ATP + 2 L-glutamine zwitterion  (intracellular)
   Genes: MPOP_RS04890 [Mpop_0970]

60. R05814, EC 5.4.1.2
   cob(II)yrinate(6-) <=> cobalt-precorrin-8X  (intracellular)
   Genes: MPOP_RS07200 [Mpop_1434]

61. hydrogenobyrinic-acid-a,c-diamide:cobalt cobalt-ligase (ADP-forming), EC 6.6.1.2
   H2O + ATP + Co(2+) + hydrogenobyrinate a,c-diamide <=> 3 H(+) + ADP + phosphate + cob(II)yrinic acid a,c diamide(4-)  (intracellular)
   Genes: cobN [Mpop_1436] or cobT [Mpop_3424] or cobS [Mpop_3425] or MetaCyc_GHMI_1477_MONOMER or MetaCyc_GHMI_3480_MONOMER or MetaCyc_GHMI_3481_MONOMER or MetaCyc_GHMI_5432_MONOMER

62. protoporphyrinogen-IX:oxygen oxidoreductase, EC 1.3.3.4
   3 hydrogen peroxide + Protoporphyrin <=> protoporphyrinogen(2-) + 3 dioxygen  (intracellular)
   Genes: MetaCyc_GHMI_1537_MONOMER

63. Hydroxymethylbilane hydro-lyase(cyclizing), EC 4.2.1.75
   H2O + uroporphyrinogen III(8-) <=> preuroporphyrinogen(8-)  (intracellular)
   Genes: MPOP_RS03525 [Mpop_0706]

64. porphobilinogen:(4-[2-carboxyethyl]-3-[carboxymethyl]pyrrol-2-yl)methyltransferase (hydrolysing), EC 2.5.1.61, 4.2.1.24, 4.3.1.8
   H2O + 4 porphobilinogen(1-) <=> 4 NH4(+) + preuroporphyrinogen(8-)  (intracellular)
   Genes: hemC [Mpop_5394]

65. Magnesium-protoporphyrin IX chelatase, EC 6.6.1.1
   H2O + ATP + Mg(2+) + Protoporphyrin <=> 3 H(+) + ADP + phosphate + Mg-protoporphyrin  (intracellular)
   Genes: bchI [Mpop_2433] or MPOP_RS15905 [Mpop_3198] or MPOP_RS26485 [Mpop_5359] or MetaCyc_GHMI_1858_MONOMER or MetaCyc_GHMI_3252_MONOMER or MetaCyc_GHMI_2483_MONOMER or MetaCyc_GHMI_3253_MONOMER

66. R06268
   H2O + an oxidized electron acceptor + magnesium-protoporphyrin IX 13-monomethyl ester <=> AH2 + 131-hydroxy-magnesium-protoporphyrin IX 13-monomethyl ester  (intracellular)
   Genes: acsF [Mpop_5351]

67. R06269
   AH2 + 131-oxo-magnesium-protoporphyrin IX 13-monomethyl ester <=> an oxidized electron acceptor + 131-hydroxy-magnesium-protoporphyrin IX 13-monomethyl ester  (intracellular)
   Genes: acsF [Mpop_5351]

68. R06270
   AH2 + divinyl protochlorophyllide a <=> an oxidized electron acceptor + 131-oxo-magnesium-protoporphyrin IX 13-monomethyl ester  (intracellular)
   Genes: acsF [Mpop_5351]

69. protoheme ferro-lyase (protoporphyrin-forming), EC 4.99.1.1
   2 H(+) + heme b <=> Fe(2+) + Protoporphyrin  (intracellular)
   Genes: hemH [Mpop_1470] or MetaCyc_GHMI_1511_MONOMER

70. S-Adenosyl-L-methionine:uroporphyrin-III C-methyltransferase, EC 4.99.1.4
   H(+) + 2 H(+) + siroheme <=> Fe(2+) + sirohydrochlorin  (intracellular)
   Genes: cysG [Mpop_3418]

71. Precorrin 8X 11,12-methylmutase, EC 5.4.1.2
   H(+) + precorrin-8X(7-) <=> hydrogenobyrinate  (intracellular)
   Genes: MPOP_RS07200 [Mpop_1434] or MetaCyc_GHMI_1475_MONOMER

72. cobalt-precorrin 5A acylhydrolase, EC 3.7.1.12
   H(+) + acetaldehyde + Cobalt-precorrin 5B <=> 2 H(+) + H2O + cobalt-precorrin 5  (intracellular)
   Genes: MPOP_RS04875 [Mpop_0967]

Genes: hemA, hemN, hemW, hemF, MetaCyc_GHMI_440_MONOMER, MetaCyc_GHMI_476_MONOMER, acsF, MetaCyc_GHMI_5424_MONOMER, MetaCyc_GHMI_659_MONOMER, chlG, bchL, bchB, MPOP_RS26495, MetaCyc_GHMI_5433_MONOMER, MetaCyc_GHMI_5434_MONOMER, MPOP_RS17195, MetaCyc_GHMI_3513_MONOMER, hemH, MetaCyc_GHMI_1511_MONOMER, bchM, MetaCyc_GHMI_5430_MONOMER, bchI, MPOP_RS15905, MPOP_RS26485, MetaCyc_GHMI_1858_MONOMER, MetaCyc_GHMI_3252_MONOMER, MetaCyc_GHMI_2483_MONOMER, MetaCyc_GHMI_3253_MONOMER, hemE, MetaCyc_GHMI_1535_MONOMER, MPOP_RS03525, cysG, hemC, hemB, MetaCyc_GHMI_4824_MONOMER, gltX, MetaCyc_GHMI_984_MONOMER, MetaCyc_GHMI_5294_MONOMER, MetaCyc_GHMI_5368_MONOMER, MPOP_RS07195, cobJ, cobM, MPOP_RS26005, cobG, MetaCyc_GHMI_996_MONOMER, cobF, MPOP_RS07200, MetaCyc_GHMI_1475_MONOMER, MPOP_RS04890, MetaCyc_GHMI_5508_MONOMER, MetaCyc_GHMI_997_MONOMER, MetaCyc_GHMI_1696_MONOMER, MetaCyc_GHMI_3131_MONOMER, MetaCyc_GHMI_3635_MONOMER, MetaCyc_GHMI_5394_MONOMER, cobN, cobT, cobS, MetaCyc_GHMI_1477_MONOMER, MetaCyc_GHMI_3480_MONOMER, MetaCyc_GHMI_3481_MONOMER, MetaCyc_GHMI_5432_MONOMER, cobO, MPOP_RS26010, MetaCyc_GHMI_5335_MONOMER, MetaCyc_GHMI_1744_MONOMER, MetaCyc_GHMI_1484_MONOMER, cobU, MetaCyc_GHMI_1483_MONOMER, MetaCyc_GHMI_866_MONOMER, MetaCyc_GHMI_867_MONOMER, MPOP_RS08165, cbiB, cobD, MetaCyc_GHMI_5336_MONOMER, MPOP_RS04870, MetaCyc_GHMI_993_MONOMER, MPOP_RS04875, MPOP_RS14200, bchY, bchZ, bchF, bchC, MPOP_RS26525, MetaCyc_GHMI_4620_MONOMER, MetaCyc_GHMI_1537_MONOMER, MetaCyc_GHMI_5337_MONOMER